# Nucleotide excision repair - Chlamydia psittaci 01DC12
KEGG pathway cpsd03420
Organism: Chlamydia psittaci 01DC12 (Prokaryotes > Bacteria > Chlamydiota > Chlamydia)
Genes are placed on KEGG's reference pathway by orthology. The organism may not use every step.
Class: Genetic Information Processing > Replication and repair

Genes:
- BN356_8621: putative transcription-repair coupling factor [K03723; EC 5.6.2.4]
- BN356_6641: putative SOS response nuclease [K03701]
- uvrB (BN356_9521): UvrABC system protein B UvrB [K03702]
- uvrC (BN356_8181): putative nuclease [K03703]
- uvrD (BN356_9751): DNA helicase II, UvrD [K03657; EC 5.6.2.4]
- ligA (BN356_6061): putative DNA ligase [K01972; EC 6.5.1.2]
